GCA_014931415.1 (dienerlab/2026_strain_course): ammonia oxidation II (anaerobic)
Organism: an organism or community that the file does not name
4 reactions and 1 gene.

1. nitric-oxide:ferricytochrome-c oxidoreductase (rxn00567_c0), EC 1.7.2.1
   2 H+ [cytosol] + Nitrite [extracellular space] + Cytochrome c2+ [cytosol] -> H2O [extracellular space] + Cytochrome c3+ [cytosol] + NO [extracellular space]
   Genes: CP063121_1_1247

2. nitric-oxide:ferricytochrome-c2 oxidoreductase (rxn05889_c0), EC 1.7.2.1
   2 H+ + Nitrite + Ferrocytochrome c2 -> H2O + NO + Ferricytochrome c2  (cytosol)
   Genes: CP063121_1_1247

3. nitric-oxide:oxidized azurin oxidoreductase (rxn05890_c0), EC 1.7.2.1
   2 H+ + Nitrite + Reduced azurin -> H2O + NO + Oxidized azurin  (cytosol)
   Genes: CP063121_1_1247

4. Nitrite reductase (NO forming) (rxn90093_c0), EC 1.7.2.1
   2 H+ + Cytochrome c2+ + Nitrite -> H2O + Cytochrome c3+ + NO  (cytosol)
   Genes: CP063121_1_1247